Biosynthesis of nucleotide sugars - Roseicyclus marinus
KEGG pathway rmai01250
Organism: Roseicyclus marinus (Prokaryotes > Bacteria > Alphaproteobacteria > Roseicyclus)
Derived from the reference map by orthology, which does not show that the pathway is active here.
Class: Pathway map

UDP-MurNAc biosynthesis, Fru-6P => UDP-MurNAc (module M00995, complete in this genome)
1) D-Fructose 6-phosphate => D-Glucosamine 6-phosphate. L-Glutamine + D-Fructose 6-phosphate <=> L-Glutamate + D-Glucosamine 6-phosphate (R00768, EC 2.6.1.16). Catalysed by glutamine---fructose-6-phosphate transaminase (isomerizing): glmS (MACH21_06650).
2) D-Glucosamine 6-phosphate => alpha-D-Glucosamine 1-phosphate. alpha-D-Glucosamine 1-phosphate <=> D-Glucosamine 6-phosphate (R02060, EC 5.4.2.10). Catalysed by phosphoglucosamine mutase: glmM (MACH21_20700).
3) alpha-D-Glucosamine 1-phosphate => N-Acetyl-alpha-D-glucosamine 1-phosphate. Acetyl-CoA + alpha-D-Glucosamine 1-phosphate <=> CoA + N-Acetyl-alpha-D-glucosamine 1-phosphate (R05332, EC 2.3.1.157). Catalysed by bifunctional UDP-N-acetylglucosamine pyrophosphorylase / glucosamine-1-phosphate N-acetyltransferase: glmU (MACH21_06660).
4) N-Acetyl-alpha-D-glucosamine 1-phosphate => UDP-N-acetyl-alpha-D-glucosamine. UTP + N-Acetyl-alpha-D-glucosamine 1-phosphate <=> Diphosphate + UDP-N-acetyl-alpha-D-glucosamine (R00416, EC 2.7.7.23). Catalysed by bifunctional UDP-N-acetylglucosamine pyrophosphorylase / glucosamine-1-phosphate N-acetyltransferase: glmU.
5) UDP-N-acetyl-alpha-D-glucosamine => UDP-N-acetyl-3-(1-carboxyvinyl)-D-glucosamine. Phosphoenolpyruvate + UDP-N-acetyl-alpha-D-glucosamine <=> UDP-N-acetyl-3-(1-carboxyvinyl)-D-glucosamine + Orthophosphate (R00660, EC 2.5.1.7). Catalysed by UDP-N-acetylglucosamine 1-carboxyvinyltransferase: murA (MACH21_10100).
6) UDP-N-acetyl-3-(1-carboxyvinyl)-D-glucosamine => UDP-N-acetylmuramate. UDP-N-acetylmuramate + NAD+ <=> UDP-N-acetyl-3-(1-carboxyvinyl)-D-glucosamine + NADH + H+ (R03191, EC 1.3.1.98). Catalysed by UDP-N-acetylmuramate dehydrogenase: murB (MACH21_21230). Alternatively: UDP-N-acetylmuramate + NADP+ <=> UDP-N-acetyl-3-(1-carboxyvinyl)-D-glucosamine + NADPH + H+ (R03192, EC 1.3.1.98). Catalysed by UDP-N-acetylmuramate dehydrogenase: murB.

CMP-KDO biosynthesis, ribulose-5P => CMP-KDO (module M00063, complete in this genome)
1) D-Ribulose 5-phosphate => D-Arabinose 5-phosphate. D-Arabinose 5-phosphate <=> D-Ribulose 5-phosphate (R01530, EC 5.3.1.13). Catalysed by arabinose-5-phosphate isomerase: kdsD (MACH21_33550).
2) D-Arabinose 5-phosphate => 3-Deoxy-D-manno-octulosonate 8-phosphate. 3-Deoxy-D-manno-octulosonate 8-phosphate + Orthophosphate <=> Phosphoenolpyruvate + D-Arabinose 5-phosphate + H2O (R03254, EC 2.5.1.55). Catalysed by 2-dehydro-3-deoxyphosphooctonate aldolase (KDO 8-P synthase): kdsA_1 (MACH21_09140), kdsA_2 (MACH21_19520).
3) 3-Deoxy-D-manno-octulosonate 8-phosphate => 3-Deoxy-D-manno-octulosonate. 3-Deoxy-D-manno-octulosonate 8-phosphate + H2O <=> 3-Deoxy-D-manno-octulosonate + Orthophosphate (R03350, EC 3.1.3.45). Catalysed by 3-deoxy-D-manno-octulosonate 8-phosphate phosphatase (KDO 8-P phosphatase): MACH21_19280.
4) 3-Deoxy-D-manno-octulosonate => CMP-3-deoxy-D-manno-octulosonate. CTP + 3-Deoxy-D-manno-octulosonate <=> Diphosphate + CMP-3-deoxy-D-manno-octulosonate (R03351, EC 2.7.7.38). Catalysed by 3-deoxy-manno-octulosonate cytidylyltransferase (CMP-KDO synthetase): kdsB (MACH21_32430).

dTDP-L-Rha biosynthesis, Glc-1P => dTDP-L-Rha (module M00793, complete in this genome)
1) D-Glucose 1-phosphate => dTDP-glucose. dTTP + D-Glucose 1-phosphate <=> Diphosphate + dTDP-glucose (R02328, EC 2.7.7.24). Catalysed by glucose-1-phosphate thymidylyltransferase: rfbA (MACH21_31030).
2) dTDP-glucose => dTDP-4-oxo-6-deoxy-D-glucose. dTDP-glucose <=> dTDP-4-oxo-6-deoxy-D-glucose + H2O (R06513, EC 4.2.1.46). Catalysed by dTDP-glucose 4,6-dehydratase: rfbB (MACH21_31060).
3) dTDP-4-oxo-6-deoxy-D-glucose <=> dTDP-4-dehydro-beta-L-rhamnose (R06514, EC 5.1.3.13). Catalysed by dTDP-4-dehydrorhamnose 3,5-epimerase: rfbC (MACH21_31070).
4) dTDP-4-dehydro-beta-L-rhamnose => dTDP-L-rhamnose. dTDP-L-rhamnose + NADP+ <=> dTDP-4-dehydro-beta-L-rhamnose + NADPH + H+ (R02777, EC 1.1.1.133). Catalysed by dTDP-4-dehydrorhamnose reductase: MACH21_19360, MACH21_31040.

UDP-Xyl/L-Ara biosynthesis, UDP-Glc => UDP-Xyl => UDP-L-Ala (module M00997, complete in this genome)
1) UDP-glucose => UDP-glucuronate. UDP-glucose + H2O + 2 NAD+ <=> UDP-glucuronate + 2 NADH + 2 H+ (R00286, EC 1.1.1.22). Catalysed by UDPglucose 6-dehydrogenase: MACH21_11470.
2) UDP-glucuronate => UDP-D-xylose. UDP-glucuronate <=> UDP-D-xylose + CO2 (R01384, EC 4.1.1.35). Catalysed by UDP-glucuronate decarboxylase: MACH21_27120.
3) UDP-D-xylose <=> UDP-L-arabinose. UDP-L-arabinose <=> UDP-D-xylose (R01473, EC 5.1.3.5). Catalysed by UDP-arabinose 4-epimerase: galE-2 (MACH21_27110).

GDP-Man biosynthesis, Fru-6P => GDP-Man (module M01000, complete in this genome)
1) D-Fructose 6-phosphate <=> D-Mannose 6-phosphate. D-Mannose 6-phosphate <=> D-Fructose 6-phosphate (R00772, EC 5.3.1.8). Catalysed by mannose-1-phosphate guanylyltransferase / mannose-6-phosphate isomerase: xanB (MACH21_03710).
2) D-Mannose 6-phosphate <=> D-Mannose 1-phosphate (R01818, EC 5.4.2.8). Catalysed by phosphomannomutase: manB (MACH21_21800).
3) D-Mannose 1-phosphate => GDP-mannose. GTP + D-Mannose 1-phosphate <=> Diphosphate + GDP-mannose (R00885, EC 2.7.7.13). Catalysed by mannose-1-phosphate guanylyltransferase / mannose-6-phosphate isomerase: xanB.

UDP-MurNAc biosynthesis, anhMurNAc => UDP-MurNAc (module M00996, partly present)
1) 1,6-Anhydro-N-acetyl-beta-muramate => N-Acetylmuramic acid 6-phosphate. ATP + 1,6-Anhydro-N-acetyl-beta-muramate + H2O <=> ADP + N-Acetylmuramic acid 6-phosphate (R12755, EC 2.7.1.170). Catalysed by anhydro-N-acetylmuramic acid kinase: anmK (MACH21_17960).
2) N-Acetylmuramic acid 6-phosphate => N-Acetylmuramate. Reaction R11785. No gene is listed for this step.
3) N-Acetylmuramate => N-Acetylmuramic acid alpha-1-phosphate. N-Acetylmuramate + ATP <=> N-Acetylmuramic acid alpha-1-phosphate + ADP (R11024, EC 2.7.1.221). Catalysed by N-acetylmuramate 1-kinase: MACH21_00960.
4) N-Acetylmuramic acid alpha-1-phosphate => UDP-N-acetylmuramate. N-Acetylmuramic acid alpha-1-phosphate + UTP <=> UDP-N-acetylmuramate + Diphosphate (R11025, EC 2.7.7.99). Catalysed by N-acetyl-alpha-D-muramate 1-phosphate uridylyltransferase: MACH21_00970.

UDP-Glc biosynthesis, Glc => UDP-Glc (module M00549, partly present)
1) alpha-D-Glucose => alpha-D-Glucose 6-phosphate. ATP + alpha-D-Glucose <=> ADP + alpha-D-Glucose 6-phosphate (R01786, EC 2.7.1.2). Catalysed by glucokinase: glk (MACH21_14010).
2) alpha-D-Glucose 6-phosphate => D-Glucose 1-phosphate. Reaction R00959. No gene is listed for this step.
3) D-Glucose 1-phosphate => UDP-glucose. UTP + D-Glucose 1-phosphate <=> Diphosphate + UDP-glucose (R00289, EC 2.7.7.9). Catalysed by UTP--glucose-1-phosphate uridylyltransferase: gtaB (MACH21_11480), galU (MACH21_32410).

UDP-GalNAcA biosynthesis, UDP-GlcNAc => UDP-GalNAcA (module M01036, partly present)
1) UDP-N-acetyl-alpha-D-glucosamine => UDP-N-acetyl-2-amino-2-deoxy-D-glucuronate. UDP-N-acetyl-alpha-D-glucosamine + 2 NAD+ + H2O <=> UDP-N-acetyl-2-amino-2-deoxy-D-glucuronate + 2 NADH + 2 H+ (R00421, EC 1.1.1.136). Catalysed by UDP-N-acetyl-D-glucosamine/UDP-N-acetyl-D-galactosamine dehydrogenase: wbpO (MACH21_19630).
2) UDP-N-acetyl-2-amino-2-deoxy-D-glucuronate <=> UDP-N-acetyl-D-galactosaminuronic acid. Reaction R08706. No gene is listed for this step.
3) From the substrate of step 1: UDP-N-acetyl-alpha-D-glucosamine <=> UDP-N-acetyl-D-galactosamine. Reaction R00418. No gene is listed for this step.
4) UDP-N-acetyl-D-galactosamine => UDP-N-acetyl-D-galactosaminuronic acid. UDP-N-acetyl-D-galactosamine + 2 NAD+ + H2O <=> UDP-N-acetyl-D-galactosaminuronic acid + 2 NADH + 2 H+ (R06894, EC 1.1.1.-). Catalysed by UDP-N-acetyl-D-glucosamine/UDP-N-acetyl-D-galactosamine dehydrogenase: wbpO.

Further reactions
  UDP-N-acetyl-alpha-D-glucosamine => UDP-2-acetamido-4-dehydro-2,6-dideoxyglucose. UDP-N-acetyl-alpha-D-glucosamine <=> UDP-2-acetamido-4-dehydro-2,6-dideoxyglucose + H2O (R10266, EC 4.2.1.135). Catalysed by UDP-N-acetylglucosamine 4,6-dehydratase: wbfY (MACH21_08960).
  dTDP-4-amino-4,6-dideoxy-D-glucose => dTDP-4-acetamido-4,6-dideoxy-D-glucose. Acetyl-CoA + dTDP-4-amino-4,6-dideoxy-D-glucose <=> CoA + dTDP-4-acetamido-4,6-dideoxy-D-glucose (R10174, EC 2.3.1.209). Catalysed by dTDP-4-amino-4,6-dideoxy-D-glucose acyltransferase: MACH21_03730.
  UDP-glucuronate <=> UDP-D-galacturonate (R01385, EC 5.1.3.6). Catalysed by UDP-glucuronate 4-epimerase: MACH21_33560.
  UDP-glucose <=> UDP-alpha-D-galactose (R00291, EC 5.1.3.2). Catalysed by UDP-glucose 4-epimerase: MACH21_33570; UDP-glucose 4-epimerase: wbjB (MACH21_19310).
  D-Glucose 1-phosphate => ADP-glucose. ATP + D-Glucose 1-phosphate <=> Diphosphate + ADP-glucose (R00948, EC 2.7.7.27). Catalysed by glucose-1-phosphate adenylyltransferase: glgC (MACH21_21930).
  alpha-D-Glucose 6-phosphate <=> D-Fructose 6-phosphate (R13199, EC 5.3.1.9). Catalysed by glucose-6-phosphate isomerase: pgi (MACH21_14780).
  N-Acetyl-D-glucosamine => N-Acetyl-alpha-D-glucosamine 1-phosphate. N-Acetyl-D-glucosamine + ATP <=> N-Acetyl-alpha-D-glucosamine 1-phosphate + ADP (R08968, EC 2.7.1.162, 2.7.1.-). Catalysed by N-acetylmuramate 1-kinase: MACH21_00960.
  D-Fructose => D-Fructose 6-phosphate. ATP + D-Fructose <=> ADP + D-Fructose 6-phosphate (R00760, EC 2.7.1.4). Catalysed by fructokinase: MACH21_20220.

Modules complete in this genome
  CMP-KDO biosynthesis, ribulose-5P => CMP-KDO (M00063)
  dTDP-L-Rha biosynthesis, Glc-1P => dTDP-L-Rha (M00793)
  UDP-GlcNAc biosynthesis, prokaryotes, Fru-6P => UDP-GlcNAc (M00909)
  UDP-MurNAc biosynthesis, Fru-6P => UDP-MurNAc (M00995)
  UDP-Xyl/L-Ara biosynthesis, UDP-Glc => UDP-Xyl => UDP-L-Ala (M00997)
  UDP-GlcA/GalA biosynthesis, UDP-Glc => UDP-GlcA => UDP-GalA (M00999)
  GDP-Man biosynthesis, Fru-6P => GDP-Man (M01000)
